One subsystem of Staphylococcus aureus subsp. aureus NCTC 8325 SEED model (ModelSEED/ProjectNotebooks), a genome-scale metabolic model of Staphylococcus aureus subsp. aureus NCTC 8325: 4 reactions and 4 genes.

reaction | equation | compartment | EC | gene rule | PMID
N-Formimino-L-glutamate formiminohydrolase | L-Glutamate + Formamide => H2O + N-Formimino-L-glutamate | cytosol | 3.5.3.8 | peg.2463 | -
4-imidazolone-5-propanoate amidohydrolase | H2O + 4-Imidazolone-5-propanoate => N-Formimino-L-glutamate | cytosol | 3.5.2.7 | peg.2459 | -
4,5-Dihydro-4-oxo-5-imidazolepropanoate hydro-lyase | 4-Imidazolone-5-propanoate <=> H2O + Urocanate | cytosol | 4.2.1.49 | peg.2460 | -
L-Histidine ammonia-lyase | L-Histidine => NH3 + Urocanate | cytosol | 4.3.1.3 | peg.41 | -

Subsystem: Histidine Degradation